Aminoacyl-tRNA biosynthesis in Fusobacterium nucleatum subsp. nucleatum ChDC F316
Subsystem of 1307428.4 (emmamglass/Bacterial_Pathogens_GENRE_Database), a genome-scale metabolic model of Fusobacterium nucleatum subsp. nucleatum ChDC F316. It holds 20 reactions and 31 genes.
The model file names no subsystems; reactions are grouped by the subsystem or pathway that their identifiers have in BiGG, VMH, KEGG or MetaCyc, so a group may be only a fragment of its pathway.
Identifiers like fnu:FN0466 are KEGG genes, often of other species, which seem to stand in for this genome's matching genes.

reaction | equation | compartment | EC | gene rule | PMID
L-Lysine:tRNALys ligase (AMP-forming) | L-Lysine + tRNA(Lys) + ATP ⇌ AMP + L-Lysyl-tRNA + PPi | cytosol | 6.1.1.6 | fnu:FN0466 or ahk:NCTC10172_01115 | -
Asparaginyl-Trna Synthetase, Miotchondrial | L-Asparagine + tRNA(Asn) + ATP ⇌ Asn-tRNA(Asn) + PPi + AMP + H+ | cytosol | 6.1.1.22 | fhw:RN87_01925 | -
Asp-tRNA(Asn):L-glutamine amido-ligase (ADP-forming) | ADP + Phosphate + L-Glutamate + 2 H+ + Asn-tRNA(Asn) ⇌ Asp-tRNA(Asn) + H2O + ATP + L-Glutamine | cytosol | 6.3.5.6 | fnu:FN0754 or fnu:FN0753 or fnu:FN0755 | -
Glu-Trna(Gln):L-Glutamine Amido-Ligase(Adp-Forming) | Glu-tRNA(Gln) + H2O + ATP + L-Glutamine ⇌ Gln-tRNA(Gln) + ADP + Phosphate + L-Glutamate + H+ | cytosol | 6.3.5.7 | fnu:FN0754 or fnu:FN0753 or fnu:FN0755 | -
L-Methionine:tRNAMet ligase (AMP-forming) | tRNA(Met) + ATP + L-Methionine ⇌ L-Methionyl-tRNA + PPi + AMP + H+ | cytosol | 6.1.1.10 | fnu:FN1268 | -
L-Serine:tRNA(Ser) ligase (AMP-forming) | tRNA(Ser) + ATP + L-Serine ⇌ L-Seryl-tRNA(Ser) + PPi + AMP + 2 H+ | cytosol | 6.1.1.11 | fnc:HMPREF0946_01398 | -
L-Leucine:tRNA(Leu) ligase (AMP-forming) | L-Leucine + tRNA(Leu) + ATP ⇌ L-Leucyl-tRNA + PPi + AMP + H+ | cytosol | 6.1.1.4 | fnu:FN1517 | -
Isoleucyl-tRNA synthetase | L-Isoleucine + tRNA(Ile) + ATP ⇌ L-Isoleucyl-tRNA(Ile) + PPi + AMP + H+ | cytosol | 6.1.1.5 | fnu:FN0067 or gxl:H845_2502 | -
L-Tyrosine:tRNA(Tyr) ligase (AMP-forming) | tRNA(Tyr) + ATP + L-Tyrosine ⇌ L-Tyrosyl-tRNA(Tyr) + PPi + AMP + H+ | cytosol | 6.1.1.1 | fnu:FN0054 or mbc:MYB_02065 | -
Aspartyl-tRNA synthetase | tRNA(Asp) + ATP + L-Aspartate ⇌ L-Aspartyl-tRNA(Asp) + PPi + AMP + H+ | cytosol | 6.1.1.12, 6.1.1.23 | fnu:FN0299 | -
L-Threonine:tRNA(Thr) ligase (AMP-forming) | tRNA(Thr) + ATP + L-Threonine ⇌ L-Threonyl-tRNA(Thr) + PPi + AMP + 2 H+ | cytosol | 6.1.1.3 | fnt:HMPREF0405_01122 | -
L-Cysteine:tRNA(Cys) ligase (AMP-forming) | tRNA(Cys) + ATP + L-Cysteine ⇌ L-Cysteinyl-tRNA(Cys) + PPi + AMP + H+ | cytosol | 6.1.1.16 | fnc:HMPREF0946_00051 or fnt:HMPREF0405_00425 or fnu:FN1579 | -
Glycine:tRNA(Gly) ligase (AMP-forming) | tRNA(Gly) + ATP + Glycine ⇌ Glycyl-tRNA(Gly) + PPi + AMP + H+ | cytosol | 6.1.1.14 | fnu:FN0069 or fnu:FN0070 | -
L-Valine:tRNAVal ligase (AMP-forming) | L-Valine + tRNA(Val) + ATP ⇌ L-Valyl-tRNA(Val) + PPi + AMP + H+ | cytosol | 6.1.1.9 | fnu:FN2011 | -
Arginyl-tRNA synthetase | L-Arginine + tRNA(Arg) + ATP ⇌ L-Arginyl-tRNA + PPi + AMP + H+ | cytosol | 6.1.1.19 | fnu:FN0506 | -
L-Proline:tRNA(Pro) ligase (AMP-forming) | tRNA(Pro) + ATP + L-Proline ⇌ L-Prolyl-tRNA(Pro) + PPi + AMP + 2 H+ | cytosol | 6.1.1.15 | arh:AHiyo8_14170 or fnu:FN1658 or lfb:C1X05_10260 | -
Histidyl-tRNA synthetase | tRNA(His) + ATP + L-Histidine ⇌ L-Histidyl-tRNA(His) + PPi + AMP + H+ | cytosol | 6.1.1.21 | fnu:FN0298 | -
L-Tryptophan -tRNA(Trp) ligase (AMP-forming) | tRNA(Trp) + ATP + L-Tryptophan ⇌ L-Tryptophanyl-tRNA(Trp) + PPi + AMP + H+ | cytosol | 6.1.1.2 | fnu:FN0405 | -
Alanine---Trna Ligase | tRNA(Ala) + ATP + L-Alanine ⇌ L-Alanyl-tRNA + PPi + AMP + H+ | cytosol | 6.1.1.7 | fnu:FN0527 or fnu:FN0697 | -
L-Phenylalanine:tRNA(Ala) ligase (AMP-forming) | tRNA(Phe) + ATP + L-Phenylalanine ⇌ L-Phenylalanyl-tRNA(Phe) + PPi + AMP + H+ | cytosol | 6.1.1.20 | fnu:FN2123 or fnu:FN2122 | -

Genes: fnu:FN0466, ahk:NCTC10172_01115, fhw:RN87_01925, fnu:FN1268, fnc:HMPREF0946_01398, fnu:FN1517, fnu:FN0067, gxl:H845_2502, fnu:FN0054, mbc:MYB_02065, fnu:FN0299, fnt:HMPREF0405_01122, fnu:FN0754, fnu:FN0753, fnu:FN0755, fnc:HMPREF0946_00051, fnt:HMPREF0405_00425, fnu:FN1579, fnu:FN0069, fnu:FN0070, fnu:FN2011, fnu:FN0506, arh:AHiyo8_14170, fnu:FN1658, lfb:C1X05_10260, fnu:FN0298, fnu:FN0405, fnu:FN0527, fnu:FN0697, fnu:FN2123, fnu:FN2122